Peptide metabolism in Streptococcus agalactiae GB00535
Subsystem of AGORA2 Streptococcus agalactiae GB00535, a genome-scale metabolic model of Streptococcus agalactiae GB00535, version 2.01. It holds 18 reactions and 2 genes.

- L-alanyl-L-aspartate + H2O <-> L-alanine + L-aspartate in the cytosol. Hydrolysis of L-alanyl-L-aspartate (EC 3.4.11.23), encoded by QOR44_RS04050 or SAG0325_RS116055. MetaNetX MNXR63966.
- L-alanyl-L-glutamine + H2O <-> L-alanine + L-glutamine in the cytosol. Hydrolysis of L-alanyl-L-glutamine (EC 3.4.11.23), encoded by QOR44_RS04050 or SAG0325_RS116055. MetaNetX MNXR63967.
- L-alanyl-L-glutamate + H2O <-> L-alanine + L-glutamate in the cytosol. Hydrolysis of L-alanyl-L-glutamate (EC 3.4.11.23), encoded by SAG0325_RS116055 or QOR44_RS04050. MetaNetX MNXR46338.
- L-alanylglycine + H2O <-> L-alanine + Glycine in the cytosol. Hydrolysis of L-alanylglycine (EC 3.4.11.23), encoded by QOR44_RS04050 or SAG0325_RS116055. MetaNetX MNXR63968.
- L-alanyl-L-histidine + H2O <-> L-alanine + L-histidine in the cytosol. Hydrolysis of L-alanyl-L-histidine (EC 3.4.11.23), encoded by QOR44_RS04050 or SAG0325_RS116055. MetaNetX MNXR63969.
- L-alanyl-L-leucine + H2O <-> L-alanine + L-leucine in the cytosol. Hydrolysis of L-alanyl-L-leucine (EC 3.4.11.23), encoded by QOR44_RS04050 or SAG0325_RS116055. MetaNetX MNXR14387.
- L-alanyl-L-threonine + H2O <-> L-alanine + L-threonine in the cytosol. Hydrolysis of L-alanyl-L-threonine (EC 3.4.11.23), encoded by QOR44_RS04050 or SAG0325_RS116055. MetaNetX MNXR80879.
- H2O + L-methionyl-L-alanine <-> L-alanine + L-methionine in the cytosol. Hydrolysis of L-methionyl-L-alanine (EC 3.4.11.23), encoded by QOR44_RS04050 or SAG0325_RS116055. MetaNetX MNXR80876.
- Glycyl-L-methionine + H2O <-> Glycine + L-methionine in the cytosol. Hydrolysis of Glycyl-L-methionine (EC 3.4.11.23), encoded by SAG0325_RS116055 or QOR44_RS04050. MetaNetX MNXR63965.
- Glycyl-L-asparagine + H2O <-> L-asparagine + Glycine in the cytosol. Hydrolysis of Glycyl-L-asparagine (EC 3.4.11.23), encoded by SAG0325_RS116055 or QOR44_RS04050. MetaNetX MNXR63971.
- Glycyl-L-aspartate + H2O <-> L-aspartate + Glycine in the cytosol. Hydrolysis of Glycyl-L-aspartate (EC 3.4.11.23), encoded by SAG0325_RS116055 or QOR44_RS04050. MetaNetX MNXR63975.
- Glycyl-L-glutamine + H2O <-> L-glutamine + Glycine in the cytosol. Hydrolysis of Glycyl-L-glutamine (EC 3.4.11.23), encoded by QOR44_RS04050 or SAG0325_RS116055. MetaNetX MNXR63972.
- Glycyl-L-glutamate + H2O <-> L-glutamate + Glycine in the cytosol. Hydrolysis of Glycyl-L-glutamate (EC 3.4.11.23), encoded by SAG0325_RS116055 or QOR44_RS04050. MetaNetX MNXR63973.
- Glycylleucine + H2O <-> Glycine + L-leucine in the cytosol. Hydrolysis of Glycylleucine (EC 3.4.11.2), encoded by QOR44_RS04050 or SAG0325_RS116055. MetaNetX MNXR100349.
- Glycylphenylalanine + H2O <-> Glycine + L-phenylalanine in the cytosol. Hydrolysis of Glycylphenylalanine (EC 3.4.11.2), encoded by QOR44_RS04050 or SAG0325_RS116055. MetaNetX MNXR100357.
- Glycylproline + H2O <-> Glycine + L-proline in the cytosol. Hydrolysis of Prolylglycine (EC 3.4.13.18), encoded by SAG0325_RS116055 or QOR44_RS04050. MetaNetX MNXR100360.
- Glycyl-L-tyrosine + H2O <-> Glycine + L-tyrosine in the cytosol. Hydrolysis of Glycyl-L-tyrosine (EC 3.4.11.23), encoded by SAG0325_RS116055 or QOR44_RS04050. MetaNetX MNXR29607.
- Gly-Cys + H2O -> L-cysteine + Glycine in the cytosol. Gly-Cys aminopeptidase, encoded by SAG0325_RS116055 or QOR44_RS04050. MetaNetX MNXR29604.